# Inositol phosphate metabolism - Synechococcus sp. LA31
KEGG pathway synl00562
Organism: Synechococcus sp. LA31 (Prokaryotes > Bacteria > Cyanobacteriota > Synechococcus)
Genes are placed on KEGG's reference pathway by orthology. The organism may not use every step.
Only part of this genome's gene assignments is listed here.
Class: Metabolism > Carbohydrate metabolism

## Reactions
- 1D-myo-Inositol 3-phosphate => myo-Inositol. 1D-myo-Inositol 3-phosphate + H2O <=> myo-Inositol + Orthophosphate (R01187, EC 3.1.3.25). Catalysed by myo-inositol-1(or 4)-monophosphatase: KJJ24_04500, KJJ24_08935.
- Inositol 1-phosphate => myo-Inositol. Inositol 1-phosphate + H2O <=> myo-Inositol + Orthophosphate (R01185, EC 3.1.3.25). Catalysed by myo-inositol-1(or 4)-monophosphatase: KJJ24_04500, KJJ24_08935.
- Glycerone phosphate => D-Glyceraldehyde 3-phosphate. D-Glyceraldehyde 3-phosphate <=> Glycerone phosphate (R01015, EC 5.3.1.1). Catalysed by triosephosphate isomerase (TIM): tpiA (KJJ24_05720).
- myo-Inositol 4-phosphate => myo-Inositol. myo-Inositol 4-phosphate + H2O <=> myo-Inositol + Orthophosphate (R01186, EC 3.1.3.25). Catalysed by myo-inositol-1(or 4)-monophosphatase: KJJ24_04500, KJJ24_08935.
